Pyrimidine metabolism - Vibrio cholerae O1 M66-2
KEGG pathway vcm00240
Organism: Vibrio cholerae O1 M66-2 (Prokaryotes > Bacteria > other Gammaproteobacteria > Vibrio)
The steps and any description are KEGG's general ones. This genome's genes are matched to them by orthology.
Class: Metabolism > Nucleotide metabolism

De novo pyrimidine biosynthesis, glutamine (+ PRPP) => UMP (module M00051, complete in this genome)
Step 1: L-Glutamine => Carbamoyl phosphate. 2 ATP + L-Glutamine + HCO3- + H2O <=> 2 ADP + Orthophosphate + L-Glutamate + Carbamoyl phosphate (R00575, EC 6.3.5.5). Catalysed by carbamoyl-phosphate synthase large subunit: carB (VCM66_2312); carbamoyl-phosphate synthase small subunit: carA (VCM66_2313).
Step 2: Carbamoyl phosphate => N-Carbamoyl-L-aspartate. Carbamoyl phosphate + L-Aspartate <=> Orthophosphate + N-Carbamoyl-L-aspartate (R01397, EC 2.1.3.2). Catalysed by aspartate carbamoyltransferase catalytic subunit: pyrB (VCM66_2432); aspartate carbamoyltransferase regulatory subunit: pyrI (VCM66_2433).
Step 3: N-Carbamoyl-L-aspartate <=> (S)-Dihydroorotate. (S)-Dihydroorotate + H2O <=> N-Carbamoyl-L-aspartate (R01993, EC 3.5.2.3). Catalysed by dihydroorotase: pyrC (VCM66_A0885).
Step 4: (S)-Dihydroorotate <=> Orotate. (S)-Dihydroorotate + Fumarate <=> Orotate + Succinate (R01867, EC 1.3.98.1). Catalysed by dihydroorotate dehydrogenase (fumarate): pyrD (VCM66_1434). Alternatively: (S)-Dihydroorotate + Quinone <=> Orotate + Hydroquinone (R01868, EC 1.3.5.2). Catalysed by dihydroorotate dehydrogenase: pyrD.
Step 5: Orotate + 5-Phospho-alpha-D-ribose 1-diphosphate <=> Orotidine 5'-phosphate. Orotidine 5'-phosphate + Diphosphate <=> Orotate + 5-Phospho-alpha-D-ribose 1-diphosphate (R01870, EC 2.4.2.10). Catalysed by orotate phosphoribosyltransferase: pyrE (VCM66_0199).
Step 6: Orotidine 5'-phosphate => UMP. Orotidine 5'-phosphate <=> UMP + CO2 (R00965, EC 4.1.1.23). Catalysed by orotidine-5'-phosphate decarboxylase: pyrF (VCM66_1835).

Pyrimidine ribonucleotide biosynthesis, UMP => UDP/UTP,CDP/CTP (module M00052, complete in this genome)
Step 1: UMP <=> UDP. ATP + UMP <=> ADP + UDP (R00158, EC 2.7.4.22). Catalysed by uridylate kinase: pyrH (VCM66_2181).
Step 2: UDP <=> UTP. ATP + UDP <=> ADP + UTP (R00156, EC 2.7.4.6). Catalysed by nucleoside-diphosphate kinase: ndk (VCM66_0714).
Step 3: UTP => CTP. ATP + UTP + Ammonia <=> ADP + Orthophosphate + CTP (R00571, EC 6.3.4.2). Catalysed by CTP synthase: pyrG (VCM66_2371). Alternatively: ATP + UTP + L-Glutamine + H2O <=> ADP + Orthophosphate + CTP + L-Glutamate (R00573, EC 6.3.4.2). Catalysed by CTP synthase: pyrG.
Step 4: CTP <=> CDP. ATP + CDP <=> ADP + CTP (R00570, EC 2.7.4.6). Catalysed by nucleoside-diphosphate kinase: ndk.

Deoxyribonucleotide biosynthesis, ADP/GDP/CDP/UDP => dATP/dGTP/dCTP/dUTP (module M00053, complete in this genome)
Step 1: ADP => dADP. dADP + Thioredoxin disulfide + H2O <=> Thioredoxin + ADP (R02017, EC 1.17.4.1). Catalysed by ribonucleoside-diphosphate reductase alpha chain: nrdA (VCM66_1211); ribonucleoside-diphosphate reductase beta chain: nrdB (VCM66_1210).
Step 2: dADP => dATP. ATP + dADP <=> ADP + dATP (R01137, EC 2.7.4.6). Catalysed by nucleoside-diphosphate kinase: ndk.
Step 3: New starting compound: GDP => dGDP. dGDP + Thioredoxin disulfide + H2O <=> GDP + Thioredoxin (R02019, EC 1.17.4.1). Catalysed by ribonucleoside-diphosphate reductase alpha chain: nrdA; ribonucleoside-diphosphate reductase beta chain: nrdB.
Step 4: dGDP => dGTP. ATP + dGDP <=> ADP + dGTP (R01857, EC 2.7.4.6). Catalysed by nucleoside-diphosphate kinase: ndk.
Step 5: New starting compound: CDP => dCDP. dCDP + Thioredoxin disulfide + H2O <=> Thioredoxin + CDP (R02024, EC 1.17.4.1). Catalysed by ribonucleoside-diphosphate reductase alpha chain: nrdA; ribonucleoside-diphosphate reductase beta chain: nrdB.
Step 6: dCDP <=> dCTP. ATP + dCDP <=> ADP + dCTP (R02326, EC 2.7.4.6). Catalysed by nucleoside-diphosphate kinase: ndk.
Step 7: New starting compound: UDP => dUDP. dUDP + Thioredoxin disulfide + H2O <=> Thioredoxin + UDP (R02018, EC 1.17.4.1). Catalysed by ribonucleoside-diphosphate reductase alpha chain: nrdA; ribonucleoside-diphosphate reductase beta chain: nrdB.
Step 8: dUDP <=> dUTP. ATP + dUDP <=> ADP + dUTP (R02331, EC 2.7.4.6). Catalysed by nucleoside-diphosphate kinase: ndk.

Pyrimidine deoxyribonucleotide biosynthesis, UDP => dTTP (module M00938, partly present)
Step 1: UDP => dUDP. Reaction R02018 (nrdA, nrdB), as in step 7 of module M00053.
Step 2: dUDP <=> dUTP. Reaction R02331 (ndk), as in step 8 of module M00053.
Step 3: dUTP => dUMP. Reaction R02100. No gene is listed for this step.
Step 4: dUMP => dTMP. dUMP + 5,10-Methylenetetrahydrofolate <=> Dihydrofolate + dTMP (R02101, EC 2.1.1.45). Catalysed by thymidylate synthase: thyA (VCM66_0633).
Step 5: dTMP => dTDP. ATP + dTMP <=> ADP + dTDP (R02094, EC 2.7.4.9). Catalysed by dTMP kinase: tmk (VCM66_1940).
Step 6: dTDP <=> dTTP. ATP + dTDP <=> ADP + dTTP (R02093, EC 2.7.4.6). Catalysed by nucleoside-diphosphate kinase: ndk.

Further reactions
Uracil => UMP. UMP + Diphosphate <=> Uracil + 5-Phospho-alpha-D-ribose 1-diphosphate (R00966, EC 2.4.2.9). Catalysed by uracil phosphoribosyltransferase: upp (VCM66_2148).
UMP => Uridine. UMP + H2O <=> Uridine + Orthophosphate (R00963, EC 3.1.3.5, 3.1.3.-). Catalysed by 5'-nucleotidase: VCM66_A0504; 5'/3'-nucleotidase: surE (VCM66_0489); pyrimidine 5'-nucleotidase: VCM66_A0566; 5'-nucleotidase / UDP-sugar diphosphatase: ushA (VCM66_2097).
Uridine => UMP. ATP + Uridine <=> ADP + UMP (R00964, EC 2.7.1.48). Catalysed by uridine kinase: udk (VCM66_0993).
UMP => Uracil. UMP + H2O <=> Uracil + D-Ribose 5-phosphate (R12955, EC 3.2.2.10). Catalysed by pyrimidine/purine-5'-nucleotide nucleosidase: VCM66_0856.
Uridine => UMP. UTP + Uridine <=> UDP + UMP (R00967). Catalysed by uridine kinase: udk.
Uridine => UMP. GTP + Uridine <=> GDP + UMP (R00968, EC 2.7.1.48). Catalysed by uridine kinase: udk.
Uridine => UMP. ITP + Uridine <=> IDP + UMP (R00970). Catalysed by uridine kinase: udk.
Uridine <=> Uracil. Uridine + Orthophosphate <=> Uracil + alpha-D-Ribose 1-phosphate (R01876, EC 2.4.2.2, 2.4.2.3). Catalysed by uridine phosphorylase: udp-2 (VCM66_A0132), udp-1 (VCM66_0989); purine/pyrimidine-nucleoside phosphorylase: VCM66_A0930.
Uridine => UMP. dGTP + Uridine <=> dGDP + UMP (R01880). Catalysed by uridine kinase: udk.
Uridine => UMP. dTTP + Uridine <=> dTDP + UMP (R02097). Catalysed by uridine kinase: udk.
Uridine => UMP. dCTP + Uridine <=> dCDP + UMP (R02327). Catalysed by uridine kinase: udk.
Uridine => UMP. dUTP + Uridine <=> dUDP + UMP (R02332). Catalysed by uridine kinase: udk.
dUMP => dUDP. ATP + dUMP <=> ADP + dUDP (R02098, EC 2.7.4.9). Catalysed by dTMP kinase: tmk.
dUMP => Deoxyuridine. dUMP + H2O <=> Deoxyuridine + Orthophosphate (R02102, EC 3.1.3.5, 3.1.3.89, 3.1.3.-). Catalysed by 5'-nucleotidase: VCM66_A0504; 5'/3'-nucleotidase: surE; 5'-deoxynucleotidase: VCM66_1902; pyrimidine 5'-nucleotidase: VCM66_A0566; 5'-nucleotidase / UDP-sugar diphosphatase: ushA.
Deoxyuridine => dUMP. ATP + Deoxyuridine <=> ADP + dUMP (R02099, EC 2.7.1.21). Catalysed by thymidine kinase: tdk (VCM66_1122).
Deoxyuridine <=> Uracil. Deoxyuridine + Orthophosphate <=> Uracil + 2-Deoxy-D-ribose 1-phosphate (R02484, EC 2.4.2.3, 2.4.2.4). Catalysed by uridine phosphorylase: udp-2, udp-1; thymidine phosphorylase: deoA (VCM66_2272).
dTMP => Thymidine. dTMP + H2O <=> Thymidine + Orthophosphate (R01569, EC 3.1.3.5, 3.1.3.89, 3.1.3.-). Catalysed by 5'-nucleotidase: VCM66_A0504; 5'/3'-nucleotidase: surE; 5'-deoxynucleotidase: VCM66_1902; pyrimidine 5'-nucleotidase: VCM66_A0566; 5'-nucleotidase / UDP-sugar diphosphatase: ushA.
Thymidine => dTMP. ATP + Thymidine <=> ADP + dTMP (R01567, EC 2.7.1.21). Catalysed by thymidine kinase: tdk.
dTMP => Thymine. dTMP + H2O <=> Thymine + 2-Deoxy-D-ribose 1-phosphate (R12956, EC 3.2.2.10). Catalysed by pyrimidine/purine-5'-nucleotide nucleosidase: VCM66_0856.
Thymidine <=> Thymine + 2-Deoxy-D-ribose 1-phosphate. Thymidine + Orthophosphate <=> Thymine + 2-Deoxy-D-ribose 1-phosphate (R01570, EC 2.4.2.2, 2.4.2.4). Catalysed by thymidine phosphorylase: deoA; purine/pyrimidine-nucleoside phosphorylase: VCM66_A0930.
dTTP => dTMP. dTTP + H2O <=> dTMP + Diphosphate (R11323, EC 3.6.1.9, 3.6.1.-). Catalysed by nucleoside triphosphate diphosphatase: mazG (VCM66_2373); nucleoside triphosphate pyrophosphatase: maf (VCM66_0403).
UTP => UMP. UTP + H2O <=> UMP + Diphosphate (R00662, EC 3.6.1.9, 3.6.1.-). Catalysed by nucleoside triphosphate diphosphatase: mazG; nucleoside triphosphate pyrophosphatase: maf; UTP pyrophosphatase: VCM66_1555.
UTP => dUTP. dUTP + Thioredoxin disulfide + H2O <=> UTP + Thioredoxin (R02023, EC 1.17.4.2). Catalysed by ribonucleoside-triphosphate reductase (thioredoxin): nrdD (VCM66_A0470).
UTP => dUTP. UTP + Formate <=> dUTP + CO2 + H2O (R11635, EC 1.1.98.6). Catalysed by ribonucleoside-triphosphate reductase (formate): nrdD.
CTP => CMP. CTP + H2O <=> CMP + Diphosphate (R00515, EC 3.6.1.9, 3.6.1.-). Catalysed by nucleoside triphosphate diphosphatase: mazG; nucleoside triphosphate pyrophosphatase: maf.
CMP => Cytosine. CMP + H2O <=> Cytosine + D-Ribose 5-phosphate (R00510, EC 3.2.2.10). Catalysed by pyrimidine/purine-5'-nucleotide nucleosidase: VCM66_0856.
Cytosine <=> Cytidine. Cytidine + Orthophosphate <=> Cytosine + alpha-D-Ribose 1-phosphate (R02296, EC 2.4.2.2). Catalysed by purine/pyrimidine-nucleoside phosphorylase: VCM66_A0930.
Cytidine => CMP. ATP + Cytidine <=> ADP + CMP (R00513, EC 2.7.1.48). Catalysed by uridine kinase: udk.
CMP => Cytidine. CMP + H2O <=> Cytidine + Orthophosphate (R00511, EC 3.1.3.5, 3.1.3.-). Catalysed by 5'-nucleotidase: VCM66_A0504; 5'/3'-nucleotidase: surE; pyrimidine 5'-nucleotidase: VCM66_A0566; 5'-nucleotidase / UDP-sugar diphosphatase: ushA.
Cytidine => CMP. UTP + Cytidine <=> UDP + CMP (R00516). Catalysed by uridine kinase: udk.
CMP <=> CDP. ATP + CMP <=> ADP + CDP (R00512, EC 2.7.4.25). Catalysed by CMP/dCMP kinase: cmk (VCM66_1840).
dCMP => dUMP. dCMP + H2O <=> dUMP + Ammonia (R01663, EC 3.5.4.12). Catalysed by dCMP deaminase: VCM66_A0799.
dCMP => Deoxycytidine. dCMP + H2O <=> Deoxycytidine + Orthophosphate (R01664, EC 3.1.3.5, 3.1.3.89, 3.1.3.-). Catalysed by 5'-nucleotidase: VCM66_A0504; 5'/3'-nucleotidase: surE; 5'-deoxynucleotidase: VCM66_1902; pyrimidine 5'-nucleotidase: VCM66_A0566; 5'-nucleotidase / UDP-sugar diphosphatase: ushA.
dCMP <=> dCDP. ATP + dCMP <=> ADP + dCDP (R01665, EC 2.7.4.25). Catalysed by CMP/dCMP kinase: cmk.
2'-Deoxy-5-hydroxymethylcytidine-5'-diphosphate => 2'-Deoxy-5-hydroxymethylcytidine-5'-triphosphate. 2'-Deoxy-5-hydroxymethylcytidine-5'-diphosphate + ATP <=> 2'-Deoxy-5-hydroxymethylcytidine-5'-triphosphate + ADP (R00139, EC 2.7.4.6). Catalysed by nucleoside-diphosphate kinase: ndk.
Deoxycytidine => Deoxyuridine. Deoxycytidine + H2O <=> Deoxyuridine + Ammonia (R02485, EC 3.5.4.5). Catalysed by cytidine deaminase: cdd (VCM66_1186).
Cytidine => CMP. GTP + Cytidine <=> GDP + CMP (R00517, EC 2.7.1.48). Catalysed by uridine kinase: udk.
Cytidine => CMP. dATP + Cytidine <=> dADP + CMP (R01548). Catalysed by uridine kinase: udk.
Cytidine => Uridine. Cytidine + H2O <=> Uridine + Ammonia (R01878, EC 3.5.4.5). Catalysed by cytidine deaminase: cdd.
Cytidine => CMP. dGTP + Cytidine <=> dGDP + CMP (R02091). Catalysed by uridine kinase: udk.
Cytidine => CMP. dCTP + Cytidine <=> dCDP + CMP (R02371). Catalysed by uridine kinase: udk.
Cytidine => CMP. dUTP + Cytidine <=> dUDP + CMP (R02372). Catalysed by uridine kinase: udk.
CTP => dCTP. dCTP + Thioredoxin disulfide + H2O <=> CTP + Thioredoxin (R02022, EC 1.17.4.2). Catalysed by ribonucleoside-triphosphate reductase (thioredoxin): nrdD.
CTP => dCTP. CTP + Formate <=> dCTP + CO2 + H2O (R11636, EC 1.1.98.6). Catalysed by ribonucleoside-triphosphate reductase (formate): nrdD.
2',3'-Cyclic UMP => 3'-UMP. 2',3'-Cyclic UMP + H2O <=> 3'-UMP (R03538, EC 3.1.4.16). Catalysed by 2',3'-cyclic-nucleotide 2'-phosphodiesterase / 3'-nucleotidase: cpdB (VCM66_2482), VCM66_2339.
3'-UMP => Uridine. 3'-UMP + H2O <=> Uridine + Orthophosphate (R01877, EC 3.1.3.6). Catalysed by 2',3'-cyclic-nucleotide 2'-phosphodiesterase / 3'-nucleotidase: cpdB, VCM66_2339; 5'/3'-nucleotidase: surE.
2',3'-Cyclic CMP => 3'-CMP. 2',3'-Cyclic CMP + H2O <=> 3'-CMP (R03929, EC 3.1.4.16). Catalysed by 2',3'-cyclic-nucleotide 2'-phosphodiesterase / 3'-nucleotidase: cpdB, VCM66_2339.
3'-CMP => Cytidine. 3'-CMP + H2O <=> Cytidine + Orthophosphate (R02370, EC 3.1.3.6). Catalysed by 2',3'-cyclic-nucleotide 2'-phosphodiesterase / 3'-nucleotidase: cpdB, VCM66_2339; 5'/3'-nucleotidase: surE.

Compounds on the reference map, across all species
UDP; UDP-glucose; DNA; RNA; CMP; CTP; L-Glutamine; UTP; Urea; beta-Alanine; UMP; Uracil; CDP; 5-Phospho-alpha-D-ribose 1-diphosphate; Carbamoyl phosphate; Thymine; Thymidine; 3-Oxopropanoate; dCMP; Orotate; Uridine; (S)-Dihydroorotate; Thioredoxin; Thioredoxin disulfide; dTDP; dTMP; dUMP; Cytosine; Malonate; 5,6-Dihydrouracil; N-Carbamoyl-L-aspartate; dCTP; dTTP; dUTP; Cytidine; Deoxyuridine; 2-Deoxy-D-ribose 1-phosphate; dCDP; Barbiturate; Deoxycytidine; 5,6-Dihydrothymine; 3-Hydroxypropanoate; Orotidine 5'-phosphate; Pseudouridine 5'-phosphate; dUDP; 3'-UMP; Carbamate; Pseudouridine; Methylmalonate; 2',3'-Cyclic CMP; 2',3'-Cyclic UMP; 5-Methylcytosine; 3-Ureidopropionate; 5-Hydroxymethyldeoxycytidylate; 3-Ureidoisobutyrate; 3-Aminoisobutyric acid; 5-Methylbarbiturate; 3'-CMP; P1,P4-Bis(5'-uridyl) tetraphosphate; 2'-Deoxy-5-hydroxymethylcytidine-5'-diphosphate; 2'-Deoxy-5-hydroxymethylcytidine-5'-triphosphate; 3-Oxo-3-ureidopropanoate; (Z)-3-Ureidoacrylate peracid; (Z)-3-Peroxyaminoacrylate; Aminoacrylate; Ureidoacrylate

Modules complete in this genome
De novo pyrimidine biosynthesis, glutamine (+ PRPP) => UMP (M00051)
Pyrimidine ribonucleotide biosynthesis, UMP => UDP/UTP,CDP/CTP (M00052)
Deoxyribonucleotide biosynthesis, ADP/GDP/CDP/UDP => dATP/dGTP/dCTP/dUTP (M00053)
